A KEGG organism pathway
Organism: Bartonella sp. Raccoon60 (Prokaryotes > Bacteria > Alphaproteobacteria > Bartonella)
Genes are placed on KEGG's reference pathway by orthology. The organism may not use every step.

## Reaction sequence 1
1) Glycine + Lipoylprotein <=> [Protein]-S8-aminomethyldihydrolipoyllysine + CO2 (R03425, EC 1.4.4.2). Catalysed by glycine cleavage system P protein (glycine dehydrogenase): Bra60_008460.
2) [Protein]-S8-aminomethyldihydrolipoyllysine + Tetrahydrofolate <=> Dihydrolipoylprotein + 5,10-Methylenetetrahydrofolate + Ammonia (R04125, EC 2.1.2.10). Catalysed by glycine cleavage system T protein (aminomethyltransferase): Bra60_008480.
3) Dihydrolipoylprotein => Lipoylprotein. Dihydrolipoylprotein + NAD+ <=> Lipoylprotein + NADH + H+ (R03815, EC 1.8.1.4). Catalysed by dihydrolipoyl dehydrogenase: Bra60_007630, Bra60_013300.
4) From the substrate of step 2: Glycine + Tetrahydrofolate => Ammonia + 5,10-Methylenetetrahydrofolate. Glycine + Tetrahydrofolate + NAD+ <=> 5,10-Methylenetetrahydrofolate + Ammonia + CO2 + NADH + H+ (R01221, EC 1.4.1.27). Catalysed by glycine cleavage system P protein (glycine dehydrogenase): Bra60_008460; dihydrolipoyl dehydrogenase: Bra60_007630, Bra60_013300; glycine cleavage system T protein (aminomethyltransferase): Bra60_008480; glycine cleavage system H protein: Bra60_008470.

## Further reactions
- L-Aspartate => 4-Phospho-L-aspartate. ATP + L-Aspartate <=> ADP + 4-Phospho-L-aspartate (R00480, EC 2.7.2.4). Catalysed by aspartate kinase: Bra60_002380.
- 4-Phospho-L-aspartate => L-Aspartate 4-semialdehyde. L-Aspartate 4-semialdehyde + Orthophosphate + NADP+ <=> 4-Phospho-L-aspartate + NADPH + H+ (R02291, EC 1.2.1.11). Catalysed by aspartate-semialdehyde dehydrogenase: Bra60_008510.
- Glycine <=> L-Serine. 5,10-Methylenetetrahydrofolate + Glycine + H2O <=> Tetrahydrofolate + L-Serine (R00945, EC 2.1.2.1). Catalysed by glycine hydroxymethyltransferase: Bra60_005280.
- L-Serine => Pyruvate. L-Serine <=> Pyruvate + Ammonia (R00220, EC 4.3.1.17). Catalysed by L-serine dehydratase: Bra60_004650.
- L-Serine => Phosphatidylserine. CDP-diacylglycerol + L-Serine <=> CMP + Phosphatidylserine (R01800, EC 2.7.8.8). Catalysed by CDP-diacylglycerol---serine O-phosphatidyltransferase: Bra60_008210.
- 2-Phospho-D-glycerate <=> 3-Phospho-D-glycerate (R01518, EC 5.4.2.11). Catalysed by 2,3-bisphosphoglycerate-dependent phosphoglycerate mutase: Bra60_010690.

Name of this pathway: Glycine, serine and threonine metabolism - Bartonella sp. Raccoon60
KEGG pathway barr00260
Class: Metabolism > Amino acid metabolism

Serine is derived from 3-phospho-D-glycerate, an intermediate of glycolysis, and glycine is derived from serine. Threonine is an essential amino acid, which animals cannot synthesize. In bacteria and plants, threonine is derived from aspartate.

## Modules complete in this genome
- Glycine cleavage system (M00621)
